A KEGG organism pathway
Organism: Rhizobium johnstonii (Prokaryotes > Bacteria > Alphaproteobacteria > Rhizobium) (part 10 of 10)
Derived from the reference map by orthology, which does not show that the pathway is active here.

[Further reactions]
- XTP <=> Xanthosine 5'-phosphate. XTP + H2O <=> Xanthosine 5'-phosphate + Diphosphate (R02720, EC 3.6.1.66). Catalysed by XTP/dITP diphosphohydrolase: RL0378.
- 5-Hydroxyindoleacetaldehyde <=> Serotonin. Serotonin + H2O + Oxygen <=> 5-Hydroxyindoleacetaldehyde + Ammonia + Hydrogen peroxide (R02908, EC 1.4.3.4). Catalysed by monoamine oxidase: pRL110538, pRL120187.
- D-Sorbitol <=> L-Sorbose. D-Sorbitol + FAD <=> FADH2 + L-Sorbose (R02925, EC 1.1.99.21). Catalysed by D-sorbitol/glycerol dehydrogenase (acceptor) large subunit: RL0650.
- Pantetheine <=> Pantetheine 4'-phosphate. ATP + Pantetheine <=> ADP + Pantetheine 4'-phosphate (R02971, EC 2.7.1.33). Catalysed by type I pantothenate kinase: coaA.
- UDP-N-acetylmuramoyl-L-alanine <=> UDP-N-acetylmuramate. ATP + UDP-N-acetylmuramate + L-Alanine <=> ADP + Orthophosphate + UDP-N-acetylmuramoyl-L-alanine (R03193, EC 6.3.2.8). Catalysed by UDP-N-acetylmuramate--alanine ligase: murC (RL3306).
- 4-Trimethylammoniobutanal <=> 4-Trimethylammoniobutanoate. 4-Trimethylammoniobutanal + NAD+ + H2O <=> 4-Trimethylammoniobutanoate + NADH + H+ (R03283, EC 1.2.1.3). Catalysed by aldehyde dehydrogenase (NAD+): RL2745, pRL110154, pRL120630.
- 2-Carboxy-2,5-dihydro-5-oxofuran-2-acetate <=> 3-Carboxy-cis,cis-muconate (R03307, EC 5.5.1.2). Catalysed by 3-carboxy-cis,cis-muconate cycloisomerase: pRL110085.
- 3-Carboxy-cis,cis-muconate <=> 3,4-Dihydroxybenzoate. 3,4-Dihydroxybenzoate + Oxygen <=> 3-Carboxy-cis,cis-muconate (R01631, EC 1.13.11.3). Catalysed by protocatechuate 3,4-dioxygenase, alpha subunit: pcaG (pRL110086); protocatechuate 3,4-dioxygenase, beta subunit: pcaH1 (pRL110087).
- 2-Carboxy-2,5-dihydro-5-oxofuran-2-acetate <=> 2-Oxo-2,3-dihydrofuran-5-acetate. 2-Carboxy-2,5-dihydro-5-oxofuran-2-acetate <=> 2-Oxo-2,3-dihydrofuran-5-acetate + CO2 (R03470, EC 4.1.1.44). Catalysed by 4-carboxymuconolactone decarboxylase: RL2355, pcaC (pRL110088), pRL90120.
- 2',3'-Cyclic AMP <=> 3'-AMP. 2',3'-Cyclic AMP + H2O <=> 3'-AMP (R03537, EC 3.1.4.16). Catalysed by 2',3'-cyclic-nucleotide 2'-phosphodiesterase / 3'-nucleotidase: cpdB (RL1961); 2',3'-cyclic-nucleotide 2'-phosphodiesterase: RL3980.
- 3'-AMP <=> Adenosine. 3'-AMP + H2O <=> Adenosine + Orthophosphate (R01562, EC 3.1.3.6). Catalysed by 2',3'-cyclic-nucleotide 2'-phosphodiesterase / 3'-nucleotidase: cpdB; 5'/3'-nucleotidase: surE.
- 2',3'-Cyclic UMP <=> 3'-UMP. 2',3'-Cyclic UMP + H2O <=> 3'-UMP (R03538, EC 3.1.4.16). Catalysed by 2',3'-cyclic-nucleotide 2'-phosphodiesterase / 3'-nucleotidase: cpdB; 2',3'-cyclic-nucleotide 2'-phosphodiesterase: RL3980.
- 3'-UMP <=> Uridine. 3'-UMP + H2O <=> Uridine + Orthophosphate (R01877, EC 3.1.3.6). Catalysed by 2',3'-cyclic-nucleotide 2'-phosphodiesterase / 3'-nucleotidase: cpdB; 5'/3'-nucleotidase: surE.
- Carbamate <=> Carbamoyl phosphate. ATP + Carbamate <=> ADP + Carbamoyl phosphate (R01395, EC 6.3.5.5). Catalysed by carbamoyl-phosphate synthase large subunit: carB; carbamoyl-phosphate synthase small subunit: carA.
- D-Allose 6-phosphate <=> D-Allulose 6-phosphate (R09030, EC 5.3.1.6). Catalysed by ribose 5-phosphate isomerase B: rpiB.
- L-Selenocysteine <=> L-Alanine + Hydrogen selenide. L-Selenocysteine + Reduced acceptor <=> Hydrogen selenide + L-Alanine + Acceptor (R03599, EC 4.4.1.16). Catalysed by cysteine desulfurase / selenocysteine lyase: sufS1 (RL2578), pRL80073.
- 2-Dehydro-3-deoxy-L-fuconate <=> L-Fuconate. L-Fuconate <=> 2-Dehydro-3-deoxy-L-fuconate + H2O (R03688, EC 4.2.1.68). Catalysed by L-fuconate dehydratase: pRL110598.
- Aminoacetone <=> Methylglyoxal. Aminoacetone + H2O + Oxygen <=> Methylglyoxal + Ammonia + Hydrogen peroxide (R02529, EC 1.4.3.21, 1.4.3.4). Catalysed by monoamine oxidase: pRL110538, pRL120187; primary-amine oxidase: RL3036.
- Phylloquinone <=> Phylloquinol. Phylloquinone + NADH + H+ <=> Phylloquinol + NAD+ (R03816, EC 1.6.5.2). Catalysed by NAD(P)H dehydrogenase (quinone): RL2909; NAD(P)H dehydrogenase (quinone): wrbA; NAD(P)H dehydrogenase (quinone): RL3221.
- Glutaminyl-tRNA <=> L-Glutamyl-tRNA(Gln). Glutaminyl-tRNA + L-Glutamate + Orthophosphate + ADP <=> L-Glutamyl-tRNA(Gln) + L-Glutamine + ATP + H2O (R03905, EC 6.3.5.7). Catalysed by aspartyl-tRNA(Asn)/glutamyl-tRNA(Gln) amidotransferase subunit A: RL0225, gatA (RL2076), pRL110427, pRL120136; aspartyl-tRNA(Asn)/glutamyl-tRNA(Gln) amidotransferase subunit B: gatB (RL2082); aspartyl-tRNA(Asn)/glutamyl-tRNA(Gln) amidotransferase subunit C: gatC (RL2075).
- 2',3'-Cyclic CMP <=> 3'-CMP. 2',3'-Cyclic CMP + H2O <=> 3'-CMP (R03929, EC 3.1.4.16). Catalysed by 2',3'-cyclic-nucleotide 2'-phosphodiesterase / 3'-nucleotidase: cpdB; 2',3'-cyclic-nucleotide 2'-phosphodiesterase: RL3980.
- 3'-CMP <=> Cytidine. 3'-CMP + H2O <=> Cytidine + Orthophosphate (R02370, EC 3.1.3.6). Catalysed by 2',3'-cyclic-nucleotide 2'-phosphodiesterase / 3'-nucleotidase: cpdB; 5'/3'-nucleotidase: surE.
- 3-Hydroxyisovaleryl-CoA <=> 3-Methylcrotonyl-CoA. 3-Hydroxyisovaleryl-CoA <=> 3-Methylcrotonyl-CoA + H2O (R04137, EC 4.2.1.17). Catalysed by enoyl-CoA hydratase: RL0373; 3-hydroxyacyl-CoA dehydrogenase / enoyl-CoA hydratase / 3-hydroxybutyryl-CoA epimerase: RL0594.
- Globoside <=> alpha-D-Galactosyl-(1->4)-beta-D-galactosyl-(1->4)-beta-D-glucosyl-(1<->1)-ceramide. alpha-D-Galactosyl-(1->4)-beta-D-galactosyl-(1->4)-beta-D-glucosyl-(1<->1)-ceramide + N-Acetyl-D-galactosamine <=> Globoside + H2O (R04184, EC 3.2.1.52). Catalysed by hexosaminidase: exoI, pRL110511.
- alpha-D-Galactosyl-(1->4)-beta-D-galactosyl-(1->4)-beta-D-glucosyl-(1<->1)-ceramide <=> Lactosylceramide. alpha-D-Galactosyl-(1->4)-beta-D-galactosyl-(1->4)-beta-D-glucosyl-(1<->1)-ceramide + H2O <=> D-Galactose + Lactosylceramide (R03618, EC 3.2.1.22). Catalysed by alpha-galactosidase: pRL110242, pRL110247, melA.
- (2S,3S)-3-Hydroxy-2-methylbutanoyl-CoA <=> 2-Methylacetoacetyl-CoA. (2S,3S)-3-Hydroxy-2-methylbutanoyl-CoA + NAD+ <=> 2-Methylacetoacetyl-CoA + NADH + H+ (R04203, EC 1.1.1.35). Catalysed by 3-hydroxyacyl-CoA dehydrogenase / enoyl-CoA hydratase / 3-hydroxybutyryl-CoA epimerase: RL0594.
- (2S,3S)-3-Hydroxy-2-methylbutanoyl-CoA <=> 2-Methylbut-2-enoyl-CoA. (2S,3S)-3-Hydroxy-2-methylbutanoyl-CoA <=> 2-Methylbut-2-enoyl-CoA + H2O (R04204, EC 4.2.1.17). Catalysed by enoyl-CoA hydratase: RL0373; 3-hydroxyacyl-CoA dehydrogenase / enoyl-CoA hydratase / 3-hydroxybutyryl-CoA epimerase: RL0594.
- 2-Methylbut-2-enoyl-CoA <=> (S)-2-Methylbutanoyl-CoA. (S)-2-Methylbutanoyl-CoA + Acceptor <=> 2-Methylbut-2-enoyl-CoA + Reduced acceptor (R03172, EC 1.3.8.1, 1.3.8.7). Catalysed by butyryl-CoA dehydrogenase: pRL100302; acyl-CoA dehydrogenase: RL4596, pRL100145, pRL100376.
- 2-Pyrone-4,6-dicarboxylate <=> (1E)-4-Oxobut-1-ene-1,2,4-tricarboxylate. 2-Pyrone-4,6-dicarboxylate + H2O <=> (1E)-4-Oxobut-1-ene-1,2,4-tricarboxylate (R04277, EC 3.1.1.57). Catalysed by 2-pyrone-4,6-dicarboxylate lactonase: ligI (pRL120277).
- (1E)-4-Oxobut-1-ene-1,2,4-tricarboxylate <=> (1E,3E)-4-Hydroxybuta-1,3-diene-1,2,4-tricarboxylate (R07839, EC 5.3.2.8). Catalysed by 4-oxalomesaconate tautomerase: RL2850.
- 4-Hydroxyphenylethanol <=> 4-Hydroxyphenylacetaldehyde. 4-Hydroxyphenylethanol + NAD+ <=> 4-Hydroxyphenylacetaldehyde + NADH + H+ (R04304, EC 1.1.1.90). Catalysed by aryl-alcohol dehydrogenase: pRL120506.
- O-1-Alk-1-enyl-2-acyl-sn-glycero-3-phosphoethanolamine <=> 2-Acyl-1-(1-alkenyl)-sn-glycero-3-phosphate. O-1-Alk-1-enyl-2-acyl-sn-glycero-3-phosphoethanolamine + H2O <=> 2-Acyl-1-(1-alkenyl)-sn-glycero-3-phosphate + Ethanolamine (R07385, EC 3.1.4.4). Catalysed by phospholipase D1/2: pRL120739.
- 4-Carboxy-4-hydroxy-2-oxoadipate <=> (1E)-4-Oxobut-1-ene-1,2,4-tricarboxylate. 4-Carboxy-4-hydroxy-2-oxoadipate <=> (1E)-4-Oxobut-1-ene-1,2,4-tricarboxylate + H2O (R04478, EC 4.2.1.83). Catalysed by 4-oxalmesaconate hydratase: ligJ (pRL120276); 4-oxalomesaconate hydratase: RL2853.
- N-Acetyl-D-galactosaminyl-(N-acetylneuraminyl)-D-galactosyl-D-glucosylceramide <=> GM3. N-Acetyl-D-galactosaminyl-(N-acetylneuraminyl)-D-galactosyl-D-glucosylceramide + H2O <=> GM3 + N-Acetyl-D-galactosamine (R04586, EC 3.2.1.52). Catalysed by hexosaminidase: exoI, pRL110511.
- Phenylpropanoate <=> cis-3-(Carboxy-ethyl)-3,5-cyclo-hexadiene-1,2-diol. Phenylpropanoate + Oxygen + NADH + H+ <=> cis-3-(Carboxy-ethyl)-3,5-cyclo-hexadiene-1,2-diol + NAD+ (R06782, EC 1.14.12.19). Catalysed by 3-phenylpropionate/trans-cinnamate dioxygenase ferredoxin reductase component: RL1498, pRL110620; 3-phenylpropionate/trans-cinnamate dioxygenase ferredoxin component: pRL110621.
- 5-Hydroxyindoleacetaldehyde <=> 5-Hydroxyindoleacetate. 5-Hydroxyindoleacetaldehyde + NAD+ + H2O <=> 5-Hydroxyindoleacetate + H+ + NADH (R04903, EC 1.2.1.3). Catalysed by aldehyde dehydrogenase (NAD+): RL2745, pRL110154, pRL120630.
- 5-Hydroxykynurenamine <=> 4,6-Dihydroxyquinoline. 5-Hydroxykynurenamine + H2O + Oxygen <=> 4,6-Dihydroxyquinoline + Ammonia + Hydrogen peroxide + H2O (R04908, EC 1.4.3.4). Catalysed by monoamine oxidase: pRL110538, pRL120187.
- L-Selenocystathionine <=> Selenohomocysteine. L-Selenocystathionine + H2O <=> Selenohomocysteine + Ammonia + Pyruvate (R04941, EC 4.4.1.13). Catalysed by cysteine-S-conjugate beta-lyase: metC.
- Selenohomocysteine <=> L-Selenomethionine. Selenohomocysteine + 5-Methyltetrahydropteroyltri-L-glutamate <=> L-Selenomethionine + Tetrahydropteroyltri-L-glutamate (R09365, EC 2.1.1.13). Catalysed by 5-methyltetrahydrofolate--homocysteine methyltransferase: metH.
- L-Selenomethionine <=> Methaneselenol. L-Selenomethionine + H2O <=> Methaneselenol + Ammonia + 2-Oxobutanoate (R04770, EC 4.4.1.11). Catalysed by methionine-gamma-lyase: pRL120373.
- L-Selenomethionine <=> Selenomethionyl-tRNA(Met). ATP + L-Selenomethionine + tRNA(Met) <=> AMP + Diphosphate + Selenomethionyl-tRNA(Met) (R04773, EC 6.1.1.10). Catalysed by methionyl-tRNA synthetase: RL0998, metG (RL2473).
- GA2 <=> Lactosylceramide. GA2 + H2O <=> Lactosylceramide + N-Acetyl-D-galactosamine (R03492, EC 3.2.1.52). Catalysed by hexosaminidase: exoI, pRL110511.
- 2',3'-Cyclic GMP <=> Guanosine 3'-phosphate. 2',3'-Cyclic GMP + H2O <=> Guanosine 3'-phosphate (R05135, EC 3.1.4.16). Catalysed by 2',3'-cyclic-nucleotide 2'-phosphodiesterase / 3'-nucleotidase: cpdB; 2',3'-cyclic-nucleotide 2'-phosphodiesterase: RL3980.
- Guanosine 3'-phosphate <=> Guanosine. Guanosine 3'-phosphate + H2O <=> Guanosine + Orthophosphate (R02148, EC 3.1.3.6). Catalysed by 2',3'-cyclic-nucleotide 2'-phosphodiesterase / 3'-nucleotidase: cpdB; 5'/3'-nucleotidase: surE.
- trans-3-Chloroacrylic acid <=> trans-3-Chloroallyl aldehyde. trans-3-Chloroallyl aldehyde + H2O <=> trans-3-Chloroacrylic acid + 2 H+ (R05237, EC 1.2.1.3). Catalysed by aldehyde dehydrogenase (NAD+): RL2745, pRL110154, pRL120630.
- trans-3-Chloroallyl aldehyde <=> trans-3-Chloro-2-propene-1-ol. trans-3-Chloro-2-propene-1-ol + NAD+ <=> trans-3-Chloroallyl aldehyde + NADH + H+ (R05233, EC 1.1.1.1). Catalysed by alcohol dehydrogenase: RL1325, RL2813, pRL120042; S-(hydroxymethyl)glutathione dehydrogenase / alcohol dehydrogenase: adhI; alcohol dehydrogenase, propanol-preferring: RL0310, adh, adhA.
- trans-3-Chloro-2-propene-1-ol <=> trans-1,3-Dichloropropene. trans-1,3-Dichloropropene + H2O <=> trans-3-Chloro-2-propene-1-ol + Hydrochloric acid (R05367, EC 3.8.1.5). Catalysed by haloalkane dehalogenase: pRL110536.
- cis-3-Chloroacrylic acid <=> cis-3-Chloroallyl aldehyde. cis-3-Chloroallyl aldehyde + H2O <=> cis-3-Chloroacrylic acid + 2 H+ (R05238, EC 1.2.1.3). Catalysed by aldehyde dehydrogenase (NAD+): RL2745, pRL110154, pRL120630.
- cis-3-Chloroallyl aldehyde <=> cis-3-Chloro-2-propene-1-ol. cis-3-Chloro-2-propene-1-ol + NAD+ <=> cis-3-Chloroallyl aldehyde + NADH + H+ (R05234, EC 1.1.1.1). Catalysed by alcohol dehydrogenase: RL1325, RL2813, pRL120042; S-(hydroxymethyl)glutathione dehydrogenase / alcohol dehydrogenase: adhI; alcohol dehydrogenase, propanol-preferring: RL0310, adh, adhA.
- cis-3-Chloro-2-propene-1-ol <=> cis-1,3-Dichloropropene. cis-1,3-Dichloropropene + H2O <=> cis-3-Chloro-2-propene-1-ol + Hydrochloric acid (R05368, EC 3.8.1.5). Catalysed by haloalkane dehalogenase: pRL110536.
- Chloroacetic acid <=> Chloroacetaldehyde. Chloroacetaldehyde + NAD+ + H2O <=> Chloroacetic acid + NADH + H+ (R05286, EC 1.2.1.3). Catalysed by aldehyde dehydrogenase (NAD+): RL2745, pRL110154, pRL120630.
- 2-Chloroethanol <=> 1,2-Dichloroethane. 1,2-Dichloroethane + H2O <=> 2-Chloroethanol + Hydrochloric acid (R05284, EC 3.8.1.5). Catalysed by haloalkane dehalogenase: pRL110536.
- Chloroacetic acid <=> Glycolate. Chloroacetic acid + H2O <=> Glycolate + Hydrochloric acid (R05287, EC 3.8.1.2). Catalysed by 2-haloacid dehalogenase: RL1077, pRL120620.
- 2-Chloromaleylacetate <=> 2-Maleylacetate. 2-Chloromaleylacetate + NADH <=> 2-Maleylacetate + NAD+ + Cl- (R05355, EC 1.3.1.32). Catalysed by maleylacetate reductase: tftE2, tftE1.
- cis-2-Chloro-4-carboxymethylenebut-2-en-1,4-olide <=> 2-Chloromaleylacetate. cis-2-Chloro-4-carboxymethylenebut-2-en-1,4-olide + H2O <=> 2-Chloromaleylacetate (R05511, EC 3.1.1.45). Catalysed by carboxymethylenebutenolidase: pRL110484.
- 4-Chlorophenol <=> 4-Chlorocatechol. 4-Chlorophenol + Oxygen + NADPH + H+ <=> 4-Chlorocatechol + NADP+ + H2O (R05441, EC 1.14.13.20). Catalysed by 2,4-dichlorophenol 6-monooxygenase: tfdB (pRL120094).
- 4-Chlorocatechol <=> 5-Chloro-2-hydroxymuconic semialdehyde. 4-Chlorocatechol + Oxygen <=> 5-Chloro-2-hydroxymuconic semialdehyde (R05406, EC 1.13.11.2). Catalysed by catechol 2,3-dioxygenase: RL1365.
- Hydroxyatrazine <=> N-Isopropylammelide. Hydroxyatrazine + H2O <=> N-Isopropylammelide + Ethylamine (R05559, EC 3.5.4.43). Catalysed by hydroxydechloroatrazine ethylaminohydrolase: atzB (pRL100336).
- Cyanuric acid <=> 1-Carboxybiuret. Cyanuric acid + H2O <=> 1-Carboxybiuret (R12332, EC 3.5.2.15). Catalysed by cyanuric acid amidohydrolase: atzD (pRL100353).
- Biuret <=> Urea-1-carboxylate. Biuret + H2O <=> Urea-1-carboxylate + Ammonia (R05563, EC 3.5.1.84). Catalysed by biuret amidohydrolase: pRL100352.
- D-Galactarate <=> 5-Dehydro-4-deoxy-D-glucarate. D-Galactarate <=> 5-Dehydro-4-deoxy-D-glucarate + H2O (R05608, EC 4.2.1.42). Catalysed by L-talarate/galactarate dehydratase: pRL120237.
- Cobalt-precorrin 3 <=> Cobalt-precorrin 4. Cobalt-precorrin 3 + S-Adenosyl-L-methionine <=> Cobalt-precorrin 4 + S-Adenosyl-L-homocysteine (R05809, EC 2.1.1.131). Catalysed by precorrin-3B C17-methyltransferase / cobalt-factor III methyltransferase: cobE, cobJ.
- L-Allothreonine <=> Glycine. L-Allothreonine <=> Glycine + Acetaldehyde (R06171, EC 4.1.2.48). Catalysed by threonine aldolase: ltaE.
- (R,R)-Tartaric acid <=> 2-Hydroxy-3-oxosuccinate. (R,R)-Tartaric acid + NAD+ <=> 2-Hydroxy-3-oxosuccinate + NADH + H+ (R06180, EC 1.1.1.93). Catalysed by tartrate dehydrogenase/decarboxylase / D-malate dehydrogenase: RL0995, ttuC, pRL120629.
- 4-Fluorocatechol <=> 3-Fluoro-cis,cis-muconate. 4-Fluorocatechol + Oxygen <=> 3-Fluoro-cis,cis-muconate (R08115, EC 1.13.11.1). Catalysed by catechol 1,2-dioxygenase: pRL120093, pRL120214.
- 4-Fluoromuconolactone <=> 2-Maleylacetate. 4-Fluoromuconolactone + H2O <=> 2-Maleylacetate + Hydrofluoric acid (R08121, EC 3.1.1.45). Catalysed by carboxymethylenebutenolidase: pRL110484.
- FADH2 <=> FAD. FADH2 + NAD+ <=> FAD + NADH + H+ (R09748, EC 1.5.1.36, 1.5.1.37). Catalysed by flavin-dependent trigonelline monooxygenase, reductase component: pRL100244; resorcinol 4-hydroxylase (FADH2) reductase component: pRL120218.
- 1D-chiro-Inositol <=> 1-Keto-D-chiro-inositol. 1D-chiro-Inositol + NAD+ <=> 1-Keto-D-chiro-inositol + NADH + H+ (R09951, EC 1.1.1.369). Catalysed by myo-inositol 2-dehydrogenase / D-chiro-inositol 1-dehydrogenase: idhA.
- 1-Keto-D-chiro-inositol <=> 2,4,6/3,5-Pentahydroxycyclohexanone (R09952, EC 5.3.99.11). Catalysed by 2-keto-myo-inositol isomerase: pRL110624.
- Linamarin <=> Acetone cyanohydrin. Linamarin + H2O <=> Acetone cyanohydrin + beta-D-Glucose (R10040, EC 3.2.1.21). Catalysed by beta-glucosidase: pRL120344; beta-glucosidase: abg.
- 2-Dehydro-3-deoxy-L-fuconate <=> 2,4-Diketo-3-deoxy-L-fuconate. 2-Dehydro-3-deoxy-L-fuconate + NAD+ <=> 2,4-Diketo-3-deoxy-L-fuconate + NADH + H+ (R10690, EC 1.1.1.434). Catalysed by 2-dehydro-3-deoxy-L-fuconate 4-dehydrogenase: pRL110599.
- (S)-2-Aminobutanoate <=> 2-Oxobutanoate. (S)-2-Aminobutanoate + 2-Oxoglutarate <=> 2-Oxobutanoate + L-Glutamate (R10991, EC 2.6.1.42). Catalysed by branched-chain amino acid aminotransferase: ilvE, ilvE1.
- (S)-2-Aminobutanoate <=> gamma-L-Glutamyl-L-2-aminobutyrate. ATP + L-Glutamate + (S)-2-Aminobutanoate <=> ADP + Orthophosphate + gamma-L-Glutamyl-L-2-aminobutyrate (R10993, EC 6.3.2.2). Catalysed by glutamate---cysteine ligase: RL0855.
- gamma-L-Glutamyl-L-2-aminobutyrate <=> Ophthalmate. ATP + gamma-L-Glutamyl-L-2-aminobutyrate + Glycine <=> ADP + Orthophosphate + Ophthalmate (R10994, EC 6.3.2.3). Catalysed by glutathione synthase: RL0338.
- H. pylori KDO2-lipid IVA <=> Stearoyl-KDO2-lipid IVA. Octadecanoyl-[acyl-carrier protein] + H. pylori KDO2-lipid IVA <=> Stearoyl-KDO2-lipid IVA + Acyl-carrier protein (R12193, EC 2.3.1.-). Catalysed by Kdo2-lipid IVA lauroyltransferase/acyltransferase: RL2812.
- Acyl-[acyl-carrier protein] <=> Acyl phosphate. Acyl-[acyl-carrier protein] + Orthophosphate <=> Acyl phosphate + Acyl-carrier protein (R12240, EC 2.3.1.274). Catalysed by phosphate acyltransferase: plsX (RL1638).
- Daidzin <=> Daidzein. Daidzin + H2O <=> Daidzein + beta-D-Glucose (R13051, EC 3.2.1.21). Catalysed by beta-glucosidase: pRL120344; beta-glucosidase: abg.
- Triuret <=> 1-Carboxybiuret. Triuret + H2O <=> 1-Carboxybiuret + Ammonia (R13636, EC 3.5.2.-). Catalysed by triuret hydrolase: pRL100355.
- Acyl-[acyl-carrier protein] + Malonyl-[acyl-carrier protein] <=> 3-Oxoacyl-[acyl-carrier protein] + CO2 + Acyl-carrier protein (R02768, EC 2.3.1.179, 2.3.1.41). Catalysed by 3-oxoacyl-[acyl-carrier-protein] synthase I: fabB; 3-oxoacyl-[acyl-carrier-protein] synthase II: fabF1, fabF2.
- 1,3,4,6-Tetrachloro-1,4-cyclohexadiene + H2O <=> 2,4,5-Trichloro-2,5-cyclohexadiene-1-ol + Hydrochloric acid (R05369, EC 3.8.1.5). Catalysed by haloalkane dehalogenase: pRL110536.
- 2,4,5-Trichloro-2,5-cyclohexadiene-1-ol + H2O <=> 2,5-Dichloro-2,5-cyclohexadiene-1,4-diol + Hydrochloric acid (R05370, EC 3.8.1.5). Catalysed by haloalkane dehalogenase: pRL110536.
- Magnesium protoporphyrin monomethyl ester + S-Adenosyl-L-methionine + H2O <=> 13(1)-Hydroxy-magnesium-protoporphyrin IX 13-monomethyl ester + 5'-Deoxyadenosine + L-Methionine (R06268, EC 1.21.98.3). Catalysed by anaerobic magnesium-protoporphyrin IX monomethyl ester cyclase: RL0441.
- 13(1)-Hydroxy-magnesium-protoporphyrin IX 13-monomethyl ester + S-Adenosyl-L-methionine <=> 13(1)-Oxo-magnesium-protoporphyrin IX 13-monomethyl ester + 5'-Deoxyadenosine + L-Methionine (R06269, EC 1.21.98.3). Catalysed by anaerobic magnesium-protoporphyrin IX monomethyl ester cyclase: RL0441.
- 13(1)-Oxo-magnesium-protoporphyrin IX 13-monomethyl ester + S-Adenosyl-L-methionine <=> Divinylprotochlorophyllide + 5'-Deoxyadenosine + L-Methionine (R06270, EC 1.21.98.3). Catalysed by anaerobic magnesium-protoporphyrin IX monomethyl ester cyclase: RL0441.

[Other genes on the map]
- fixN3 (RL0536): putative cytochrome cbb3 oxidase subunit [K00404; EC 7.1.1.9]
- fixN1 (pRL100205): putative transmembrane cytochrome oxidase subunit [K00404; EC 7.1.1.9]
- fixN2 (pRL90018): putative cytochrome oxidase transmembrane component FixN [K00404; EC 7.1.1.9]
- fixO3 (RL0535): putative FixO cytochrome-cbb3 oxidase subunit [K00405]
- fixO1 (pRL100206): putative cytochrome oxidase subunit [K00405]
- fixO2 (pRL90017): putative transmembrane cytochrome c oxidase fixO protein [K00405]
- fixP3 (RL0534): putative membrane-anchored cbb3 cytochrome oxidase subunit [K00406]
- fixP1 (pRL100207): putative cytochrome oxidase subunit [K00406]
- fixP2 (pRL90016): putative cytochrome oxidase component cytochrome c protein [K00406]
- fixQ3 (RL0533A): putative cbb3 cytochrome oxidase subunit FixQ protein [K00407]
- fixQ1 (pRL100206A): putative component of cytochrome oxidase [K00407]
- petA (RL3486): putative ubiquinol-cytochrome c reductase iron-sulfur subunit [K00411; EC 7.1.1.8]
- petB (RL3485): putative cytochrome b [K00412]
- petC (RL3484): putative cytochrome c1 precursor [K00413]
- atpB (RL0925): putative ATP synthase subunit a [K02108]
- atpG2 (RL0927): putative ATP synthase B' chain (ec 3.6.3.14) (subunit II) [K02109]
- atpF (RL0928): putative ATP synthase sub unit b [K02109]
- atpE (RL0926): ATP synthase subunit c [K02110]
- atpA (RL4409): putative ATP synthase alpha chain [K02111; EC 7.1.2.2, 7.2.2.1]
- atpD (RL4407): putative ATP synthase beta chain [K02112; EC 7.1.2.2, 7.2.2.1]
- atpH (RL4410): putative ATP synthase delta chain [K02113]
- atpC (RL4405): putative ATP synthase epsilon chain [K02114]
- atpG (RL4408): putative ATP synthase gamma chain (ec 3.6.3.14) [K02115]
- ctaG (RL1025): putative cytochrome c oxidase assembly protein [K02258]
- ctaD (RL1022): putative cytochrome c oxidase polypeptide I (cytochrome aa3 subunit 1) [K02274; EC 7.1.1.9]
- ctaD2 (RL3044): putative cytochrome c oxidase subunit I [K02274; EC 7.1.1.9]
- ctaC (RL1021): putative cytochrome c oxidase polypeptide II precursor (cytochrome aa3 subunit 2) [K02275; EC 7.1.1.9]
- ctaC2 (RL3045): putative cytochrome c oxidase subunit II [K02275; EC 7.1.1.9]
- ctaE (RL1026): putative cytochrome c oxidase polypeptide III (cytochrome aa3 subunit 3) [K02276; EC 7.1.1.9]
- cyoC (RL3042): putative transmembrane cytochrome oxidase subunit [K02276; EC 7.1.1.9]
- ctaE2 (RL3043): putative cytochrome c oxidase subunit III [K02276; EC 7.1.1.9]
- RL3041: cytochrome c oxidase subunit IV [K02277; EC 7.1.1.9]
- cyoCp11 (pRL110040): putative cytochrome o ubiquinol oxidase subunit III [K02299]
- cyoDp11 (pRL110039): putative cytochrome o ubiquinol oxidase protein CyoD [K02300]
- fucU (RL0487): putative fucose uptake protein [K02431; EC 5.1.3.29]
- fucU2 (RL0519): putative fucose operon protein [K02431; EC 5.1.3.29]
- RL2746: putative fucose binding protein [K02431; EC 5.1.3.29]
- pRL80090: L-fucose mutarotase [K02431; EC 5.1.3.29]
- lpsD (pRL90053): putative O-antigen ligase [K02847; EC 2.4.99.26]
- RL3313: putative penicillin binding protein [K03587; EC 3.4.16.4]
- mtgA (RL4627): putative monofunctional biosynthetic peptidoglycan transglycosylase [K03814; EC 2.4.99.28]
- RL3214: putative transmembrane NADH dehydrogenase [K03885; EC 1.6.5.9]
- RL0153: putative penicillin-binding transpeptidase/transglycosylase protein [K05366; EC 2.4.99.28, 3.4.16.4]
- pbpF (RL1393): putative peptidoglycan biosynthesis/penicillin binding protein [K05366; EC 2.4.99.28, 3.4.16.4]
- RL1743: putative peptidoglycan transglycosylase penicillin-binding protein 1A [K05366; EC 2.4.99.28, 3.4.16.4]
- pRL110261: putative cell division (penicillin-binding family) protein [K05366; EC 2.4.99.28, 3.4.16.4]
- pRL110012: putative penicillin-binding family protein [K05367; EC 2.4.99.28]
- RL1016: putative D-alanyl-D-alanine carboxypeptidase (penicillin-binding protein) [K07258; EC 3.4.16.4]
- dacF (RL2477): putative penicillin-binding protein [K07258; EC 3.4.16.4]
- RL2656: putative D-alanyl-D-alanine carboxypeptidase [K07258; EC 3.4.16.4]
- cycM (RL0141): memmbrane-bound cytochrome c [K08738]
- cytochrome c (RL2498): putative cytochrome c [K08738]
- cytochrome c (RL3046): putative exported cytochrome c [K08738]
- pRL90255: putative glycine cleavage protein/aminomethyltransferase [K15066; EC 2.1.1.341]

The pathway described above: Metabolic pathways - Rhizobium johnstonii
KEGG pathway rle01100

[Modules complete in this genome]
- Valine/isoleucine biosynthesis, pyruvate => valine / 2-oxobutanoate => isoleucine (M00019)
- Serine biosynthesis, glycerate-3P => serine (M00020)
- Cysteine biosynthesis, serine => cysteine (M00021)
- Shikimate pathway, phosphoenolpyruvate + erythrose-4P => chorismate (M00022)
- Tryptophan biosynthesis, chorismate => tryptophan (M00023)
- Phenylalanine biosynthesis, chorismate => phenylpyruvate => phenylalanine (M00024)
- Tetrahydrofolate biosynthesis, GTP => THF (M00126)
- Histidine biosynthesis, PRPP => histidine (M00026)
- Ornithine biosynthesis, glutamate => ornithine (M00028)
- Pyrimidine degradation, uracil => beta-alanine, thymine => 3-aminoisobutanoate (M00046)
- Adenine ribonucleotide biosynthesis, IMP => ADP,ATP (M00049)
- Guanine ribonucleotide biosynthesis, IMP => GDP,GTP (M00050)
- Pyrimidine ribonucleotide biosynthesis, UMP => UDP/UTP,CDP/CTP (M00052)
- Cytochrome c oxidase, cbb3-type (M00156)
- Polyamine biosynthesis, arginine => ornithine => putrescine (M00134)
- Deoxyribonucleotide biosynthesis, ADP/GDP/CDP/UDP => dATP/dGTP/dCTP/dUTP (M00053)
- Tyrosine biosynthesis, chorismate => arogenate => tyrosine (M00040)
- beta-Oxidation, acyl-CoA synthesis (M00086)
- Glucuronate degradation, glucuronate => pyruvate + glyceraldehyde-3P (M00061)
- C1-unit interconversion, prokaryotes (M00140)
- Tyrosine degradation, tyrosine => homogentisate (M00044)
- Histidine degradation, histidine => N-formiminoglutamate => glutamate (M00045)
- NADH:quinone oxidoreductase, prokaryotes (M00144)
- Succinate dehydrogenase, prokaryotes (M00149)
- Citrate cycle, first carbon oxidation, oxaloacetate => 2-oxoglutarate (M00010)
- Citrate cycle, second carbon oxidation, 2-oxoglutarate => oxaloacetate (M00011)
- Glyoxylate cycle (M00012)
- Glycolysis, core module involving three-carbon compounds (M00002)
- Pentose phosphate pathway (Pentose phosphate cycle) (M00004)
- PRPP biosynthesis, ribose-5P => PRPP (M00005)
- Pentose phosphate pathway, oxidative phase, glucose-6P => ribulose-5P (M00006)
- NAD biosynthesis, aspartate => quinolinate => NAD (M00115)
- Glutathione biosynthesis, glutamate => glutathione (M00118)
- Pentose phosphate pathway, non-oxidative phase, fructose-6P => ribose-5P (M00007)
- Entner-Doudoroff pathway, glucose-6P => glyceraldehyde-3P + pyruvate (M00008)
- Citrate cycle (TCA cycle, Krebs cycle) (M00009)
- Proline biosynthesis, glutamate => proline (M00015)
- Lysine biosynthesis, succinyl-DAP pathway, aspartate => lysine (M00016)
- Threonine biosynthesis, aspartate => homoserine => threonine (M00018)
- Coenzyme A biosynthesis, pantothenate => CoA (M00120)
- Propanoyl-CoA metabolism, propanoyl-CoA => succinyl-CoA (M00741)
- Cytochrome bc1 complex respiratory unit (M00151)
- Cytochrome c oxidase, prokaryotes (M00155)
- UDP-Glc biosynthesis, Glc => UDP-Glc (M00549)
- Galactonate degradation, De Ley-Doudoroff pathway, galactonate => glycerate-3P (M00552)
- Betaine biosynthesis, choline => betaine (M00555)
- Glycine cleavage system (M00621)
- Cytochrome o ubiquinol oxidase (M00417)
- Assimilatory nitrate reduction, nitrate => ammonia (M00531)
- Trehalose biosynthesis, D-glucose-1P => trehalose (M00565)
- Isoleucine biosynthesis, threonine => 2-oxobutanoate => isoleucine (M00570)
- F-type ATPase, prokaryotes and chloroplasts (M00157)
- Leucine biosynthesis, 2-oxoisovalerate => 2-oxoisocaproate (M00432)
- Fatty acid biosynthesis, initiation (M00082)
- Fatty acid biosynthesis, elongation (M00083)
- Pyruvate oxidation, pyruvate => acetyl-CoA (M00307)
- Phosphatidylcholine (PC) biosynthesis, PE => PC (M00091)
- Phosphatidylethanolamine (PE) biosynthesis, PA => PS => PE (M00093)
- CAM (Crassulacean acid metabolism), light (M00169)
- Nitrogen fixation, nitrogen => ammonia (M00175)
- Arginine biosynthesis, ornithine => arginine (M00844)
- Glycogen degradation, glycogen => glucose-6P (M00855)
- dTDP-L-Rha biosynthesis, Glc-1P => dTDP-L-Rha (M00793)
- Glycogen biosynthesis, glucose-1P => glycogen/starch (M00854)
- Lipoic acid biosynthesis, plants and bacteria, octanoyl-ACP => dihydrolipoyl-E2/H (M00881)
- Molybdenum cofactor biosynthesis, GTP => molybdenum cofactor (M00880)
- Pyrimidine deoxyribonucleotide biosynthesis, UDP => dTTP (M00938)
- Proline degradation, proline => glutamate (M00970)
- Guanine ribonucleotide degradation, GMP => Urate (M00959)
- Cobalamin biosynthesis, aerobic, uroporphyrinogen III => precorrin 2 => cobyrinate a,c-diamide (M00925)
- UDP-GlcNAc biosynthesis, prokaryotes, Fru-6P => UDP-GlcNAc (M00909)
- Adenine ribonucleotide degradation, AMP => Urate (M00958)
- Ectoine degradation, ectoine => aspartate (M00919)
- Thiamine salvage pathway, HMP/HET => TMP (M00899)
- UDP-MurNAc biosynthesis, Fru-6P => UDP-MurNAc (M00995)
- GDP-L-Fuc biosynthesis, GDP-Man => GDP-L-Fuc (M01016)
- PreQ1 biosynthesis, GTP => 7-Aminomethyl-7-deazaguanine (M00988)
- UDP-Xyl/L-Ara biosynthesis, UDP-Glc => UDP-Xyl => UDP-L-Ala (M00997)
- UDP-GlcA/GalA biosynthesis, UDP-Glc => UDP-GlcA => UDP-GalA (M00999)
- UDP-QuiNAc biosynthesis, UDP-GlcNAc => UDP-QuiNAc (M01009)

[Related pathways]
- Glycolysis / Gluconeogenesis; Citrate cycle (TCA cycle); Pentose phosphate pathway; Pentose and glucuronate interconversions; Fructose and mannose metabolism; Galactose metabolism; Ascorbate and aldarate metabolism; Fatty acid biosynthesis; Fatty acid degradation; Ubiquinone and other terpenoid-quinone biosynthesis; Oxidative phosphorylation; Arginine biosynthesis; Purine metabolism; Pyrimidine metabolism; Alanine, aspartate and glutamate metabolism; Glycine, serine and threonine metabolism; Monobactam biosynthesis; Cysteine and methionine metabolism; Valine, leucine and isoleucine degradation; Valine, leucine and isoleucine biosynthesis; Lysine biosynthesis; Lysine degradation; Penicillin and cephalosporin biosynthesis; Arginine and proline metabolism; Carbapenem biosynthesis; Histidine metabolism; Tyrosine metabolism; Phenylalanine metabolism; Chlorocyclohexane and chlorobenzene degradation; Benzoate degradation; Fluorobenzoate degradation; Tryptophan metabolism; Phenylalanine, tyrosine and tryptophan biosynthesis; Novobiocin biosynthesis; beta-Alanine metabolism; Taurine and hypotaurine metabolism; Phosphonate and phosphinate metabolism; Selenocompound metabolism; Cyanoamino acid metabolism; D-Amino acid metabolism; Glutathione metabolism; Starch and sucrose metabolism; Other glycan degradation; Amino sugar and nucleotide sugar metabolism; Streptomycin biosynthesis; Polyketide sugar unit biosynthesis; Acarbose and validamycin biosynthesis; Lipopolysaccharide biosynthesis; O-Antigen nucleotide sugar biosynthesis; Exopolysaccharide biosynthesis; Peptidoglycan biosynthesis; Teichoic acid biosynthesis; Glycerolipid metabolism; Inositol phosphate metabolism; Glycerophospholipid metabolism; Sphingolipid metabolism; Pyruvate metabolism; Dioxin degradation; Xylene degradation; Toluene degradation; Chloroalkane and chloroalkene degradation; Naphthalene degradation; Aminobenzoate degradation; Glyoxylate and dicarboxylate metabolism; Nitrotoluene degradation; Propanoate metabolism; Styrene degradation; Butanoate metabolism; C5-Branched dibasic acid metabolism; One carbon pool by folate; Methane metabolism; Carbon fixation by Calvin cycle; Other carbon fixation pathways; Thiamine metabolism; Riboflavin metabolism; Vitamin B6 metabolism; Nicotinate and nicotinamide metabolism; Pantothenate and CoA biosynthesis; Biotin metabolism; Lipoic acid metabolism; Folate biosynthesis; Atrazine degradation; Porphyrin metabolism; Terpenoid backbone biosynthesis; Limonene degradation; Carotenoid biosynthesis; Pinene, camphor and geraniol degradation; Nitrogen metabolism; Sulfur metabolism; Caprolactam degradation; Degradation of flavonoids; Biosynthesis of various alkaloids; Biosynthesis of various other secondary metabolites; Biosynthesis of various plant secondary metabolites; Biosynthesis of unsaturated fatty acids
